One subsystem of AGORA2 Helicobacter pylori NQ1671, a genome-scale metabolic model of Helicobacter pylori NQ1671, version 2.01: 141 reactions and 31 genes.
Reactions are grouped by the subsystem they have in other AGORA2 strains.

reaction | equation | compartment | EC | gene rule | PMID
S-adenosylhomocysteine nucleosidase | S-Adenosyl-L-homocysteine + Water -> Adenine + S-Ribosyl-L-homocysteine | cytoplasm | 3.2.2.9 | - | -
14-methyl-hexa-decanoyl-ACP[acyl-carrier-protein] transferase | 14-methyl-hexa-decanoyl-ACP + Coenzyme A <-> acyl carrier protein + fa12coa,Anteiso-C17:0 CoA Anteisoheptadecanoyl-CoA | cytoplasm | 2.3.1.180 | HPNQ1671_RS06980 or WP_001198972.1 | -
2-methylbutanoyl-CoA[acyl-carrier-protein] transferase | 2-methylbutanoyl-CoA(4-) + acyl carrier protein <-> 2-methylbutanoyl-ACP,2-methylbutyryl-ACP + Coenzyme A | cytoplasm | 2.3.1.180 | HPNQ1671_RS06980 or WP_001198972.1 | -
12-methyl-tetra-decanoyl-ACP[acyl-carrier-protein] transferase | 12-methyl-tetra-decanoyl-ACP + Coenzyme A <-> acyl carrier protein + fa4coa,Anteiso-C15:0 CoA Anteisopentadecanoyl-CoA | cytoplasm | 2.3.1.180 | WP_001198972.1 or HPNQ1671_RS06980 | -
2-methylpropionyl-CoA[acyl-carrier-protein] transferase | acyl carrier protein + isobutyryl-CoA(4-) <-> 2-methylpropionyl-ACP,isobutyryl-ACP + Coenzyme A | cytoplasm | 2.3.1.180 | HPNQ1671_RS06980 or WP_001198972.1 | -
14-methyl-pentadecanoyl-ACP[acyl-carrier-protein] transferase | 14-methyl-pentadecanoyl-ACP + Coenzyme A <-> acyl carrier protein + fa6coa,Iso-C16:0 CoA Isohexadecanoyl-CoA | cytoplasm | 2.3.1.180 | WP_001198972.1 or HPNQ1671_RS06980 | -
15-methyl-hexa-decanoyl-ACP[acyl-carrier-protein] transferase | 15-methyl-hexa-decanoyl-ACP + Coenzyme A <-> acyl carrier protein + fa11coa, Iso-C17:0 CoA Isoheptadecanoyl-CoA | cytoplasm | 2.3.1.180 | HPNQ1671_RS06980 or WP_001198972.1 | -
13-methyl-tetra-decanoyl-ACP[acyl-carrier-protein] transferase | 13-methyl-tetra-decanoyl-ACP + Coenzyme A <-> acyl carrier protein + fa3coa,Iso-C15:0 CoA Isopentadecanoyl-CoA | cytoplasm | 2.3.1.180 | WP_001198972.1 or HPNQ1671_RS06980 | -
12-methyl-tridecanoyl-ACP[acyl-carrier-protein] transferase | 12-methyl-tridecanoyl-ACP + Coenzyme A <-> acyl carrier protein + fa1coa,Iso-C14:0 CoA Isotetradecanoyl-CoA | cytoplasm | 2.3.1.180 | WP_001198972.1 or HPNQ1671_RS06980 | -
3-methylbutanoyl-CoA[acyl-carrier-protein] transferase | acyl carrier protein + Isovaleryl-CoA <-> 3-methylbutanoyl-ACP,isovaleryl-ACP + Coenzyme A | cytoplasm | 2.3.1.180 | HPNQ1671_RS06980 or WP_001198972.1 | -
hexadecanoyl-ACP[acyl-carrier-protein] transferase | Coenzyme A + Palmitoyl-ACP (n-C16:0ACP) <-> acyl carrier protein + Palmitoyl-CoA (n-C16:0CoA) | cytoplasm | 2.3.1.180 | HPNQ1671_RS06980 or WP_001198972.1 | -
stearyl-ACP[acyl-carrier-protein] transferase | Coenzyme A + Octadecanoyl-ACP (n-C18:0ACP) <-> acyl carrier protein + Stearoyl-CoA (n-C18:0CoA) | cytoplasm | 2.3.1.180 | WP_001198972.1 or HPNQ1671_RS06980 | -
tetradecanoyl-ACP[acyl-carrier-protein] transferase | Coenzyme A + Myristoyl-ACP (n-C14:0ACP) <-> acyl carrier protein + Tetradecanoyl-CoA (n-C14:0CoA) | cytoplasm | 2.3.1.180 | WP_001198972.1 or HPNQ1671_RS06980 | -
myristoyl-1-acylglycerol-3-phosphate O-acyltransferase | 1-tetradecanoyl-sn-glycerol 3-phosphate + Tetradecanoyl-CoA (n-C14:0CoA) -> Coenzyme A + 1,2-ditetradecanoyl-sn-glycerol 3-phosphate | cytoplasm | 2.3.1.51 | WP_000841624.1 or HPNQ1671_RS06345 | -
CDP-diacylglycerol synthetase (n-C14:0) | CTP + proton + 1,2-ditetradecanoyl-sn-glycerol 3-phosphate -> CDP-1,2-ditetradecanoylglycerol + Diphosphate | cytoplasm | 2.7.7.41 | WP_000656972.1 or HPNQ1671_RS07470 | -
CDP-Diacylglycerol pyrophostatase (n-C14:0) | CDP-1,2-ditetradecanoylglycerol + Water -> CMP + 2 proton + 1,2-ditetradecanoyl-sn-glycerol 3-phosphate | cytoplasm | 3.6.1.26 | HPNQ1671_RS01970 | -
Phosphatidylglycerol synthase (n-C14:0) | CDP-1,2-ditetradecanoylglycerol + Glycerol 3-phosphate -> CMP + proton + Phosphatidylglycerophosphate (ditetradecanoyl, n-C14:0) | cytoplasm | 2.7.8.5 | HPNQ1671_RS03135 or WP_000866197.1 | -
phosphatidylglycerol phosphate phosphatase (n-C14:0) | Water + Phosphatidylglycerophosphate (ditetradecanoyl, n-C14:0) -> Phosphatidylglycerol (ditetradecanoyl, n-C14:0) + hydrogenphosphate | cytoplasm | 3.1.3.27 | WP_000357110.1 or HPNQ1671_RS06030 | -
Phosphatidylserine syntase (n-C14:0) | CDP-1,2-ditetradecanoylglycerol + L-serine -> CMP + proton + phosphatidylserine (ditetradecanoyl, n-C14:0) | cytoplasm | 2.7.8.8 | HPNQ1671_RS02845 or WP_001122188.1 | -
Phosphatidylserine decarboxylase (n-C14:0) | proton + phosphatidylserine (ditetradecanoyl, n-C14:0) -> Carbon dioxide + phosphatidylethanolamine (ditetradecanoyl, n-C14:0) | cytoplasm | 4.1.1.65 | WP_000226238.1 | -
stearoyl-1-acylglycerol-3-phosphate O-acyltransferase | 1-octadecanoyl-sn-glycerol 3-phosphate + Stearoyl-CoA (n-C18:0CoA) -> Coenzyme A + 1,2-dioctadecanoyl-sn-glycerol 3-phosphate | cytoplasm | 2.3.1.51 | WP_000841624.1 or HPNQ1671_RS06345 | -
CDP-diacylglycerol synthetase (n-C18:0) | CTP + proton + 1,2-dioctadecanoyl-sn-glycerol 3-phosphate -> CDP-1,2-dioctadecanoylglycerol + Diphosphate | cytoplasm | 2.7.7.41 | WP_000656972.1 or HPNQ1671_RS07470 | -
CDP-Diacylglycerol pyrophostatase (n-C18:0) | CDP-1,2-dioctadecanoylglycerol + Water -> CMP + 2 proton + 1,2-dioctadecanoyl-sn-glycerol 3-phosphate | cytoplasm | 3.6.1.26 | HPNQ1671_RS01970 | -
Phosphatidylglycerol synthase (n-C18:0) | CDP-1,2-dioctadecanoylglycerol + Glycerol 3-phosphate -> CMP + proton + Phosphatidylglycerophosphate (dioctadecanoyl, n-C18:0) | cytoplasm | 2.7.8.5 | HPNQ1671_RS03135 or WP_000866197.1 | -
phosphatidylglycerol phosphate phosphatase (n-C18:0) | Water + Phosphatidylglycerophosphate (dioctadecanoyl, n-C18:0) -> Phosphatidylglycerol (dioctadecanoyl, n-C18:0) + hydrogenphosphate | cytoplasm | 3.1.3.27 | WP_000357110.1 or HPNQ1671_RS06030 | -
stearoyl-cardiolipin synthase | 2 Phosphatidylglycerol (dioctadecanoyl, n-C18:0) <-> cardiolipin (tetraoctadecanoyl, n-C18:0) + Glycerol | cytoplasm | 2.7.8.- | - | -
anteisoheptadecanoyl-cardiolipin synthase | 2 Phosphatidylglycerol (14-methyl-hexadecanoyl, anteiso-C17) <-> cardiolipin (14-methyl-hexadecanoyl, anteiso-C17) + Glycerol | cytoplasm | 2.7.8.- | - | -
isoheptadecanoyl-cardiolipin synthase | 2 Phosphatidylglycerol (15-methyl-hexadecanoyl, iso-C17) <-> cardiolipin (15-methyl-hexadecanoyl, iso-C17) + Glycerol | cytoplasm | 2.7.8.- | - | -
Phosphatidylserine syntase (n-C18:0) | CDP-1,2-dioctadecanoylglycerol + L-serine -> CMP + proton + phosphatidylserine (dioctadecanoyl, n-C18:0) | cytoplasm | 2.7.8.8 | WP_001122188.1 or HPNQ1671_RS02845 | -
Phosphatidylserine decarboxylase (n-C18:0) | proton + phosphatidylserine (dioctadecanoyl, n-C18:0) -> Carbon dioxide + phosphatidylethanolamine (dioctadecanoyl, n-C18:0) | cytoplasm | 4.1.1.65 | WP_000226238.1 | -
palmitoyl-1-acylglycerol-3-phosphate O-acyltransferase | 1-hexadecanoyl-sn-glycerol 3-phosphate + Palmitoyl-CoA (n-C16:0CoA) -> Coenzyme A + 1,2-dihexadecanoyl-sn-glycerol 3-phosphate | cytoplasm | 2.3.1.51 | HPNQ1671_RS06345 or WP_000841624.1 | -
CDP-diacylglycerol synthetase (n-C16:0) | CTP + proton + 1,2-dihexadecanoyl-sn-glycerol 3-phosphate -> CDP-1,2-dihexadecanoylglycerol + Diphosphate | cytoplasm | 2.7.7.41 | HPNQ1671_RS07470 or WP_000656972.1 | -
CDP-Diacylglycerol pyrophostatase (n-C16:0) | CDP-1,2-dihexadecanoylglycerol + Water -> CMP + 2 proton + 1,2-dihexadecanoyl-sn-glycerol 3-phosphate | cytoplasm | 3.6.1.26 | HPNQ1671_RS01970 | -
Phosphatidylglycerol synthase (n-C16:0) | CDP-1,2-dihexadecanoylglycerol + Glycerol 3-phosphate -> CMP + proton + Phosphatidylglycerophosphate (dihexadecanoyl, n-C16:0) | cytoplasm | 2.7.8.5 | HPNQ1671_RS03135 or WP_000866197.1 | -
phosphatidylglycerol phosphate phosphatase (n-C16:0) | Water + Phosphatidylglycerophosphate (dihexadecanoyl, n-C16:0) -> Phosphatidylglycerol (dihexadecanoyl, n-C16:0) + hydrogenphosphate | cytoplasm | 3.1.3.27 | HPNQ1671_RS06030 or WP_000357110.1 | -
Phosphatidylserine syntase (n-C16:0) | CDP-1,2-dihexadecanoylglycerol + L-serine -> CMP + proton + phosphatidylserine (dihexadecanoyl, n-C16:0) | cytoplasm | 2.7.8.8 | WP_001122188.1 or HPNQ1671_RS02845 | -
Phosphatidylserine decarboxylase (n-C16:0) | proton + phosphatidylserine (dihexadecanoyl, n-C16:0) -> Carbon dioxide + phosphatidylethanolamine (dihexadecanoyl, n-C16:0) | cytoplasm | 4.1.1.65 | WP_000226238.1 | -
isotetradecanoyl-1-acylglycerol-3-phosphate O-acyltransferase | 1-isotetradecanoyl-sn-glycerol 3-phosphate (12-methyl-tridecanoyl, iso-C14) + fa1coa,Iso-C14:0 CoA Isotetradecanoyl-CoA -> Coenzyme A + proton + 1,2-diisotetradecanoyl-sn-glycerol 3-phosphate (12-methyl-tridecanoyl, iso-C14) | cytoplasm | 2.3.1.51 | WP_000841624.1 or HPNQ1671_RS06345 | -
isotetradecanoyl-phosphatidate cytidylyltransferase | CTP + proton + 1,2-diisotetradecanoyl-sn-glycerol 3-phosphate (12-methyl-tridecanoyl, iso-C14) -> CDP-1,2-diisotetradecanoylglycerol (12-methyl-tridecanoyl, iso-C14) + Diphosphate | cytoplasm | 2.7.7.41 | WP_000656972.1 or HPNQ1671_RS07470 | -
isotetradecanoyl-CDPdiacylglycerolsn-glycerol-3-phosphate 3-phosphatidyltransferase | CDP-1,2-diisotetradecanoylglycerol (12-methyl-tridecanoyl, iso-C14) + Glycerol 3-phosphate -> CMP + proton + Phosphatidylglycerophosphate (12-methyltridecanoyl, iso-C14) | cytoplasm | 2.7.8.5 | WP_000866197.1 or HPNQ1671_RS03135 | -
isotetradecanoyl-Phosphatidylglycerophosphate phosphohydrolase | Water + Phosphatidylglycerophosphate (12-methyltridecanoyl, iso-C14) -> Phosphatidylglycerol (12-methyltridecanoyl, iso-C14) + hydrogenphosphate | cytoplasm | 3.1.3.27 | WP_000357110.1 or HPNQ1671_RS06030 | -
isotetradecanoyl-CDPdiacylglycerol-serine O-phosphatidyltransferase | CDP-1,2-diisotetradecanoylglycerol (12-methyl-tridecanoyl, iso-C14) + L-serine -> CMP + proton + Phosphatidylserine (12-methyl-tridecanoyl, iso-C14) | cytoplasm | 2.7.8.8 | WP_001122188.1 or HPNQ1671_RS02845 | -
isotetradecanoyl-phosphatidylserine decarboxylase | proton + Phosphatidylserine (12-methyl-tridecanoyl, iso-C14) -> Carbon dioxide + Phosphatidylethanolamine (12-methyl-tridecanoyl, iso-C14) | cytoplasm | 4.1.1.65 | WP_000226238.1 | -
isotetradecanoyl-glycerol-3-phosphate O-acyltransferase | Glycerol 3-phosphate + proton + fa1coa,Iso-C14:0 CoA Isotetradecanoyl-CoA -> 1-isotetradecanoyl-sn-glycerol 3-phosphate (12-methyl-tridecanoyl, iso-C14) + Coenzyme A | cytoplasm | 2.3.1.15 | WP_001873592.1 or (HPNQ1671_RS07550 and HPNQ1671_RS01070) | -
isopentadecanoyl-1-acylglycerol-3-phosphate O-acyltransferase | 1-isopentadecanoyl-sn-glycerol 3-phosphate (13-methyl-tetradecanoyl, iso-C15) + fa3coa,Iso-C15:0 CoA Isopentadecanoyl-CoA -> Coenzyme A + proton + 1,2-diisopentadecanoyl-sn-glycerol 3-phosphate (13-methyl-tetradecanoyl, iso-C15) | cytoplasm | 2.3.1.51 | WP_000841624.1 or HPNQ1671_RS06345 | -
isopentadecanoyl-phosphatidate cytidylyltransferase | CTP + proton + 1,2-diisopentadecanoyl-sn-glycerol 3-phosphate (13-methyl-tetradecanoyl, iso-C15) -> CDP-1,2-diisopentadecanoylglycerol (13-methyl-tetradecanoyl, iso-C15) + Diphosphate | cytoplasm | 2.7.7.41 | WP_000656972.1 or HPNQ1671_RS07470 | -
isopentadecanoyl-CDPdiacylglycerolsn-glycerol-3-phosphate 3-phosphatidyltransferase | CDP-1,2-diisopentadecanoylglycerol (13-methyl-tetradecanoyl, iso-C15) + Glycerol 3-phosphate -> CMP + proton + Phosphatidylglycerophosphate (13-methyltetradecanoyl, iso-C15) | cytoplasm | 2.7.8.5 | HPNQ1671_RS03135 or WP_000866197.1 | -
isopentadecanoyl-Phosphatidylglycerophosphate phosphohydrolase | Water + Phosphatidylglycerophosphate (13-methyltetradecanoyl, iso-C15) -> Phosphatidylglycerol (13-methyltetradecanoyl, iso-C15) + hydrogenphosphate | cytoplasm | 3.1.3.27 | WP_000357110.1 or HPNQ1671_RS06030 | -
isopentadecanoyl-CDPdiacylglycerol-serine O-phosphatidyltransferase | CDP-1,2-diisopentadecanoylglycerol (13-methyl-tetradecanoyl, iso-C15) + L-serine -> CMP + proton + Phosphatidylserine (13-methyl-tetradecanoyl, iso-C15) | cytoplasm | 2.7.8.8 | HPNQ1671_RS02845 or WP_001122188.1 | -
isopentadecanoyl-phosphatidylserine decarboxylase | proton + Phosphatidylserine (13-methyl-tetradecanoyl, iso-C15) -> Carbon dioxide + Phosphatidylethanolamine (13-methyl-tetradecanoyl, iso-C15) | cytoplasm | 4.1.1.65 | WP_000226238.1 | -
isopentadecanoyl-glycerol-3-phosphate O-acyltransferase | Glycerol 3-phosphate + proton + fa3coa,Iso-C15:0 CoA Isopentadecanoyl-CoA -> 1-isopentadecanoyl-sn-glycerol 3-phosphate (13-methyl-tetradecanoyl, iso-C15) + Coenzyme A | cytoplasm | 2.3.1.15 | WP_001873592.1 or (HPNQ1671_RS07550 and HPNQ1671_RS01070) | -
isoheptadecanoyl-1-acylglycerol-3-phosphate O-acyltransferase | 1-isoheptadecanoyl-sn-glycerol 3-phosphate (15-methyl-hexadecanoyl, iso-C17) + fa11coa, Iso-C17:0 CoA Isoheptadecanoyl-CoA -> Coenzyme A + 1,2-diisoheptadecanoyl-sn-glycerol 3-phosphate (15-methyl-hexadecanoyl, iso-C17) | cytoplasm | 2.3.1.51 | WP_000841624.1 or HPNQ1671_RS06345 | -
isoheptadecanoyl-phosphatidate cytidylyltransferase | CTP + proton + 1,2-diisoheptadecanoyl-sn-glycerol 3-phosphate (15-methyl-hexadecanoyl, iso-C17) -> CDP-1,2-diisoheptadecanoylglycerol (15-methyl-hexadecanoyl, iso-C17) + Diphosphate | cytoplasm | 2.7.7.41 | WP_000656972.1 or HPNQ1671_RS07470 | -
isoheptadecanoyl-CDPdiacylglycerolsn-glycerol-3-phosphate 3-phosphatidyltransferase | CDP-1,2-diisoheptadecanoylglycerol (15-methyl-hexadecanoyl, iso-C17) + Glycerol 3-phosphate -> CMP + proton + Phosphatidylglycerophosphate (15-methyl-hexadecanoyl, iso-C17) | cytoplasm | 2.7.8.5 | WP_000866197.1 or HPNQ1671_RS03135 | -
isoheptadecanoyl-Phosphatidylglycerophosphate phosphohydrolase | Water + Phosphatidylglycerophosphate (15-methyl-hexadecanoyl, iso-C17) -> Phosphatidylglycerol (15-methyl-hexadecanoyl, iso-C17) + hydrogenphosphate | cytoplasm | 3.1.3.27 | HPNQ1671_RS06030 or WP_000357110.1 | -
isoheptadecanoyl-CDPdiacylglycerol-serine O-phosphatidyltransferase | CDP-1,2-diisoheptadecanoylglycerol (15-methyl-hexadecanoyl, iso-C17) + L-serine -> CMP + proton + Phosphatidylserine (15-methyl-hexadecanoyl, iso-C17) | cytoplasm | 2.7.8.8 | WP_001122188.1 or HPNQ1671_RS02845 | -
isoheptadecanoyl-phosphatidylserine decarboxylase | proton + Phosphatidylserine (15-methyl-hexadecanoyl, iso-C17) -> Carbon dioxide + Phosphatidylethanolamine (15-methyl-hexadecanoyl, iso-C17) | cytoplasm | 4.1.1.65 | WP_000226238.1 | -
isoheptadecanoyl-glycerol-3-phosphate O-acyltransferase | Glycerol 3-phosphate + fa11coa, Iso-C17:0 CoA Isoheptadecanoyl-CoA -> 1-isoheptadecanoyl-sn-glycerol 3-phosphate (15-methyl-hexadecanoyl, iso-C17) + Coenzyme A | cytoplasm | 2.3.1.15 | WP_001873592.1 or (HPNQ1671_RS01070 and HPNQ1671_RS07550) | -
isohexadecanoyl-1-acylglycerol-3-phosphate O-acyltransferase | 1-isohexadecanoyl-sn-glycerol 3-phosphate (14-methyl-pentadecanoyl, iso-C16) + fa6coa,Iso-C16:0 CoA Isohexadecanoyl-CoA -> Coenzyme A + proton + 1,2-diisohexadecanoyl-sn-glycerol 3-phosphate (14-methyl-pentadecanoyl, iso-C16) | cytoplasm | 2.3.1.51 | WP_000841624.1 or HPNQ1671_RS06345 | -
isohexadecanoyl-phosphatidate cytidylyltransferase | CTP + proton + 1,2-diisohexadecanoyl-sn-glycerol 3-phosphate (14-methyl-pentadecanoyl, iso-C16) -> CDP-1,2-diisohexadecanoylglycerol (14-methyl-pentadecanoyl, iso-C16) + Diphosphate | cytoplasm | 2.7.7.41 | HPNQ1671_RS07470 or WP_000656972.1 | -
isohexadecanoyl-CDPdiacylglycerolsn-glycerol-3-phosphate 3-phosphatidyltransferase | CDP-1,2-diisohexadecanoylglycerol (14-methyl-pentadecanoyl, iso-C16) + Glycerol 3-phosphate -> CMP + proton + Phosphatidylglycerophosphate (14-methylpentadecanoyl, iso-C16) | cytoplasm | 2.7.8.5 | HPNQ1671_RS03135 or WP_000866197.1 | -
isohexadecanoyl-Phosphatidylglycerophosphate phosphohydrolase | Water + Phosphatidylglycerophosphate (14-methylpentadecanoyl, iso-C16) -> Phosphatidylglycerol (14-methylpentadecanoyl, iso-C16) + hydrogenphosphate | cytoplasm | 3.1.3.27 | HPNQ1671_RS06030 or WP_000357110.1 | -
isohexadecanoyl-CDPdiacylglycerol-serine O-phosphatidyltransferase | CDP-1,2-diisohexadecanoylglycerol (14-methyl-pentadecanoyl, iso-C16) + L-serine -> CMP + proton + Phosphatidylserine (14-methyl-pentadecanoyl, iso-C16) | cytoplasm | 2.7.8.8 | HPNQ1671_RS02845 or WP_001122188.1 | -
isohexadecanoyl-phosphatidylserine decarboxylase | proton + Phosphatidylserine (14-methyl-pentadecanoyl, iso-C16) -> Carbon dioxide + Phosphatidylethanolamine (14-methyl-pentadecanoyl, iso-C16) | cytoplasm | 4.1.1.65 | WP_000226238.1 | -
isohexadecanoyl-glycerol-3-phosphate O-acyltransferase | Glycerol 3-phosphate + proton + fa6coa,Iso-C16:0 CoA Isohexadecanoyl-CoA -> 1-isohexadecanoyl-sn-glycerol 3-phosphate (14-methyl-pentadecanoyl, iso-C16) + Coenzyme A | cytoplasm | 2.3.1.15 | WP_001873592.1 or (HPNQ1671_RS01070 and HPNQ1671_RS07550) | -
anteisopentadecanoyl-1-acylglycerol-3-phosphate O-acyltransferase | 1-anteisopentadecanoyl-sn-glycerol 3-phosphate (12-methyl-tetradecanoyl, anteiso-C15) + fa4coa,Anteiso-C15:0 CoA Anteisopentadecanoyl-CoA -> Coenzyme A + proton + 1,2-dianteisopentadecanoyl-sn-glycerol 3-phosphate (12-methyl-tetradecanoyl, anteiso-C15) | cytoplasm | 2.3.1.51 | WP_000841624.1 or HPNQ1671_RS06345 | -
anteisopentadecanoyl-phosphatidate cytidylyltransferase | CTP + proton + 1,2-dianteisopentadecanoyl-sn-glycerol 3-phosphate (12-methyl-tetradecanoyl, anteiso-C15) -> CDP-1,2-dianteisopentadecanoylglycerol (12-methyl-tetradecanoyl, anteiso-C15) + Diphosphate | cytoplasm | 2.7.7.41 | HPNQ1671_RS07470 or WP_000656972.1 | -
anteisopentadecanoyl-CDPdiacylglycerolsn-glycerol-3-phosphate 3-phosphatidyltransferase | CDP-1,2-dianteisopentadecanoylglycerol (12-methyl-tetradecanoyl, anteiso-C15) + Glycerol 3-phosphate -> CMP + proton + Phosphatidylglycerophosphate (12-methyl-tetradecanoyl, anteiso-C15) | cytoplasm | 2.7.8.5 | HPNQ1671_RS03135 or WP_000866197.1 | -
anteisopentadecanoyl-Phosphatidylglycerophosphate phosphohydrolase | Water + Phosphatidylglycerophosphate (12-methyl-tetradecanoyl, anteiso-C15) -> Phosphatidylglycerol (12-methyl-tetradecanoyl, anteiso-C15) + hydrogenphosphate | cytoplasm | 3.1.3.27 | WP_000357110.1 or HPNQ1671_RS06030 | -
anteisopentadecanoyl-CDPdiacylglycerol-serine O-phosphatidyltransferase | CDP-1,2-dianteisopentadecanoylglycerol (12-methyl-tetradecanoyl, anteiso-C15) + L-serine -> CMP + proton + Phosphatidylserine (12-methyl-tetradecanoyl, anteiso-C15) | cytoplasm | 2.7.8.8 | WP_001122188.1 or HPNQ1671_RS02845 | -
anteisopentadecanoyl-phosphatidylserine decarboxylase | proton + Phosphatidylserine (12-methyl-tetradecanoyl, anteiso-C15) -> Carbon dioxide + Phosphatidylethanolamine (12-methyl-tetradecanoyl, anteiso-C15) | cytoplasm | 4.1.1.65 | WP_000226238.1 | -
anteisopentadecanoyl-glycerol-3-phosphate O-acyltransferase | fa4coa,Anteiso-C15:0 CoA Anteisopentadecanoyl-CoA + Glycerol 3-phosphate + proton -> 1-anteisopentadecanoyl-sn-glycerol 3-phosphate (12-methyl-tetradecanoyl, anteiso-C15) + Coenzyme A | cytoplasm | 2.3.1.15 | WP_001873592.1 or (HPNQ1671_RS01070 and HPNQ1671_RS07550) | -
anteisoheptadecanoyl-1-acylglycerol-3-phosphate O-acyltransferase | 1-anteisoheptadecanoyl-sn-glycerol 3-phosphate (14-methyl-hexadecanoyl, anteiso-C17) + fa12coa,Anteiso-C17:0 CoA Anteisoheptadecanoyl-CoA -> Coenzyme A + 1,2-dianteisoheptadecanoyl-sn-glycerol 3-phosphate (14-methyl-hexadecanoyl, anteiso-C17) | cytoplasm | 2.3.1.51 | WP_000841624.1 or HPNQ1671_RS06345 | -
anteisoheptadecanoyl-phosphatidate cytidylyltransferase | CTP + proton + 1,2-dianteisoheptadecanoyl-sn-glycerol 3-phosphate (14-methyl-hexadecanoyl, anteiso-C17) -> CDP-1,2-dianteisoheptadecanoylglycerol (14-methyl-hexadecanoyl, anteiso-C17) + Diphosphate | cytoplasm | 2.7.7.41 | HPNQ1671_RS07470 or WP_000656972.1 | -
anteisoheptadecanoyl-CDPdiacylglycerolsn-glycerol-3-phosphate 3-phosphatidyltransferase | CDP-1,2-dianteisoheptadecanoylglycerol (14-methyl-hexadecanoyl, anteiso-C17) + Glycerol 3-phosphate -> CMP + proton + Phosphatidylglycerophosphate (14-methyl-hexadecanoyl, anteiso-C17) | cytoplasm | 2.7.8.5 | WP_000866197.1 or HPNQ1671_RS03135 | -
anteisoheptadecanoyl-Phosphatidylglycerophosphate phosphohydrolase | Water + Phosphatidylglycerophosphate (14-methyl-hexadecanoyl, anteiso-C17) -> Phosphatidylglycerol (14-methyl-hexadecanoyl, anteiso-C17) + hydrogenphosphate | cytoplasm | 3.1.3.27 | WP_000357110.1 or HPNQ1671_RS06030 | -
anteisoheptadecanoyl-CDPdiacylglycerol-serine O-phosphatidyltransferase | CDP-1,2-dianteisoheptadecanoylglycerol (14-methyl-hexadecanoyl, anteiso-C17) + L-serine -> CMP + proton + Phosphatidylserine (14-methyl-hexadecanoyl, anteiso-C17) | cytoplasm | 2.7.8.8 | HPNQ1671_RS02845 or WP_001122188.1 | -
anteisoheptadecanoyl-phosphatidylserine decarboxylase | proton + Phosphatidylserine (14-methyl-hexadecanoyl, anteiso-C17) -> Carbon dioxide + Phosphatidylethanolamine (14-methyl-hexadecanoyl, anteiso-C17) | cytoplasm | 4.1.1.65 | WP_000226238.1 | -
anteisoheptadecanoyl-glycerol-3-phosphate O-acyltransferase | fa12coa,Anteiso-C17:0 CoA Anteisoheptadecanoyl-CoA + Glycerol 3-phosphate -> 1-anteisoheptadecanoyl-sn-glycerol 3-phosphate (14-methyl-hexadecanoyl, anteiso-C17) + Coenzyme A | cytoplasm | 2.3.1.15 | WP_001873592.1 or (HPNQ1671_RS07550 and HPNQ1671_RS01070) | -
N-Acyl-L-amino-acid amidohydrolase | N-Acyl-L-amino acid + Water <-> R total + proton + L-2-Amino acid | cytoplasm | - | WP_000992408.1 | -
6-carboxyhexanoate-CoA ligase | ATP + Coenzyme A + Pimelate -> AMP + Pimeloyl-CoA + Diphosphate | cytoplasm | 6.2.1.14 | - | -
Choline dehydrogenase (NADP) | Choline + Nicotinamide adenine dinucleotide phosphate <-> betaine aldehyde + proton + Nicotinamide adenine dinucleotide phosphate - reduced | cytoplasm | - | HPNQ1671_RS00170 | -
diacylglycerol kinase (n-C12:0) | 1,2-Diacyl-sn-glycerol (didodecanoyl, n-C12:0) + ATP -> ADP + proton + 1,2-didodecanoyl-sn-glycerol 3-phosphate | cytoplasm | 2.7.1.107 | WP_001279187.1 or HPNQ1671_RS05845 | -
CDP-diacylglycerol synthetase (n-C12:0) | CTP + proton + 1,2-didodecanoyl-sn-glycerol 3-phosphate -> CDP-1,2-didodecanoylglycerol + Diphosphate | cytoplasm | 2.7.7.41 | HPNQ1671_RS07470 or WP_000656972.1 | -
CDP-Diacylglycerol pyrophostatase (n-C12:0) | CDP-1,2-didodecanoylglycerol + Water -> CMP + 2 proton + 1,2-didodecanoyl-sn-glycerol 3-phosphate | cytoplasm | 3.6.1.26 | HPNQ1671_RS01970 | -
Phosphatidylglycerol synthase (n-C12:0) | CDP-1,2-didodecanoylglycerol + Glycerol 3-phosphate -> CMP + proton + Phosphatidylglycerophosphate (didodecanoyl, n-C12:0) | cytoplasm | 2.7.8.5 | WP_000866197.1 or HPNQ1671_RS03135 | -
phosphatidylglycerol phosphate phosphatase (n-C14:0) | Water + Phosphatidylglycerophosphate (didodecanoyl, n-C12:0) -> Phosphatidylglycerol (didodecanoyl, n-C12:0) + hydrogenphosphate | cytoplasm | 3.1.3.27 | WP_000357110.1 or HPNQ1671_RS06030 | -
Phosphatidylserine syntase (n-C12:0) | CDP-1,2-didodecanoylglycerol + L-serine -> CMP + proton + phosphatidylserine (didodecanoyl, n-C12:0) | cytoplasm | 2.7.8.8 | HPNQ1671_RS02845 or WP_001122188.1 | -
Phosphatidylserine decarboxylase (n-C12:0) | proton + phosphatidylserine (didodecanoyl, n-C12:0) -> Carbon dioxide + phosphatidylethanolamine (didodecanoyl, n-C12:0) | cytoplasm | 4.1.1.65 | WP_000226238.1 | -
diacylglycerol kinase (n-C14:0) | 1,2-Diacyl-sn-glycerol (ditetradecanoyl, n-C14:0) + ATP -> ADP + proton + 1,2-ditetradecanoyl-sn-glycerol 3-phosphate | cytoplasm | 2.7.1.107 | HPNQ1671_RS05845 or WP_001279187.1 | -
diacylglycerol kinase (n-C14:1) | 1,2-Diacyl-sn-glycerol (ditetradec-7-enoyl, n-C14:1) + ATP -> ADP + proton + 1,2-ditetradec-7-enoyl-sn-glycerol 3-phosphate | cytoplasm | 2.7.1.107 | HPNQ1671_RS05845 or WP_001279187.1 | -
CDP-diacylglycerol synthetase (n-C14:1) | CTP + proton + 1,2-ditetradec-7-enoyl-sn-glycerol 3-phosphate -> CDP-1,2-ditetradec-7-enoylglycerol + Diphosphate | cytoplasm | 2.7.7.41 | WP_000656972.1 or HPNQ1671_RS07470 | -
CDP-Diacylglycerol pyrophostatase (n-C14:1) | CDP-1,2-ditetradec-7-enoylglycerol + Water -> CMP + 2 proton + 1,2-ditetradec-7-enoyl-sn-glycerol 3-phosphate | cytoplasm | 3.6.1.26 | HPNQ1671_RS01970 | -
Phosphatidylglycerol synthase (n-C14:1) | CDP-1,2-ditetradec-7-enoylglycerol + Glycerol 3-phosphate -> CMP + proton + Phosphatidylglycerophosphate (ditetradec-7-enoyl, n-C14:1) | cytoplasm | 2.7.8.5 | HPNQ1671_RS03135 or WP_000866197.1 | -
phosphatidylglycerol phosphate phosphatase (n-C14:1) | Water + Phosphatidylglycerophosphate (ditetradec-7-enoyl, n-C14:1) -> Phosphatidylglycerol (ditetradec-7-enoyl, n-C14:1) + hydrogenphosphate | cytoplasm | 3.1.3.27 | HPNQ1671_RS06030 or WP_000357110.1 | -
Phosphatidylserine syntase (n-C14:1) | CDP-1,2-ditetradec-7-enoylglycerol + L-serine -> CMP + proton + phosphatidylserine (ditetradec-7-enoyl, n-C14:1) | cytoplasm | 2.7.8.8 | HPNQ1671_RS02845 or WP_001122188.1 | -
Phosphatidylserine decarboxylase (n-C14:1) | proton + phosphatidylserine (ditetradec-7-enoyl, n-C14:1) -> Carbon dioxide + phosphatidylethanolamine (ditetradec-7-enoyl, n-C14:1) | cytoplasm | 4.1.1.65 | WP_000226238.1 | -
diacylglycerol kinase (n-C16:0) | 1,2-Diacyl-sn-glycerol (dihexadecanoyl, n-C16:0) + ATP -> ADP + proton + 1,2-dihexadecanoyl-sn-glycerol 3-phosphate | cytoplasm | 2.7.1.107 | HPNQ1671_RS05845 or WP_001279187.1 | -
diacylglycerol kinase (n-C16:1) | 1,2-Diacyl-sn-glycerol (dihexadec-9-enoyl, n-C16:1) + ATP -> ADP + proton + 1,2-dihexadec-9-enoyl-sn-glycerol 3-phosphate | cytoplasm | 2.7.1.107 | WP_001279187.1 or HPNQ1671_RS05845 | -
CDP-diacylglycerol synthetase (n-C16:1) | CTP + proton + 1,2-dihexadec-9-enoyl-sn-glycerol 3-phosphate -> CDP-1,2-dihexadec-9-enoylglycerol + Diphosphate | cytoplasm | 2.7.7.41 | HPNQ1671_RS07470 or WP_000656972.1 | -
CDP-Diacylglycerol pyrophostatase (n-C16:1) | CDP-1,2-dihexadec-9-enoylglycerol + Water -> CMP + 2 proton + 1,2-dihexadec-9-enoyl-sn-glycerol 3-phosphate | cytoplasm | 3.6.1.26 | HPNQ1671_RS01970 | -
Phosphatidylglycerol synthase (n-C16:1) | CDP-1,2-dihexadec-9-enoylglycerol + Glycerol 3-phosphate -> CMP + proton + Phosphatidylglycerophosphate (dihexadec-9-enoyl, n-C16:1) | cytoplasm | 2.7.8.5 | HPNQ1671_RS03135 or WP_000866197.1 | -
phosphatidylglycerol phosphate phosphatase (n-C16:1) | Water + Phosphatidylglycerophosphate (dihexadec-9-enoyl, n-C16:1) -> Phosphatidylglycerol (dihexadec-9-enoyl, n-C16:1) + hydrogenphosphate | cytoplasm | 3.1.3.27 | WP_000357110.1 or HPNQ1671_RS06030 | -
Phosphatidylserine syntase (n-C16:1) | CDP-1,2-dihexadec-9-enoylglycerol + L-serine -> CMP + proton + phosphatidylserine (dihexadec-9-enoyl, n-C16:1) | cytoplasm | 2.7.8.8 | HPNQ1671_RS02845 or WP_001122188.1 | -
Phosphatidylserine decarboxylase (n-C16:1) | proton + phosphatidylserine (dihexadec-9-enoyl, n-C16:1) -> Carbon dioxide + phosphatidylethanolamine (dihexadec-9enoyl, n-C16:1) | cytoplasm | 4.1.1.65 | WP_000226238.1 | -
diacylglycerol kinase (n-C18:0) | 1,2-Diacyl-sn-glycerol (dioctadecanoyl, n-C18:0) + ATP -> ADP + proton + 1,2-dioctadecanoyl-sn-glycerol 3-phosphate | cytoplasm | 2.7.1.107 | HPNQ1671_RS05845 or WP_001279187.1 | -
diacylglycerol kinase (n-C18:1) | 1,2-Diacyl-sn-glycerol (dioctadec-11-enoyl, n-C18:1) + ATP -> ADP + proton + 1,2-dioctadec-11-enoyl-sn-glycerol 3-phosphate | cytoplasm | 2.7.1.107 | WP_001279187.1 or HPNQ1671_RS05845 | -
CDP-diacylglycerol synthetase (n-C18:1) | CTP + proton + 1,2-dioctadec-11-enoyl-sn-glycerol 3-phosphate -> CDP-1,2-dioctadec-11-enoylglycerol + Diphosphate | cytoplasm | 2.7.7.41 | HPNQ1671_RS07470 or WP_000656972.1 | -
CDP-Diacylglycerol pyrophostatase (n-C18:1) | CDP-1,2-dioctadec-11-enoylglycerol + Water -> CMP + 2 proton + 1,2-dioctadec-11-enoyl-sn-glycerol 3-phosphate | cytoplasm | 3.6.1.26 | HPNQ1671_RS01970 | -
Phosphatidylglycerol synthase (n-C18:1) | CDP-1,2-dioctadec-11-enoylglycerol + Glycerol 3-phosphate -> CMP + proton + Phosphatidylglycerophosphate (dioctadec-11-enoyl, n-C18:1) | cytoplasm | 2.7.8.5 | WP_000866197.1 or HPNQ1671_RS03135 | -
phosphatidylglycerol phosphate phosphatase (n-C18:1) | Water + Phosphatidylglycerophosphate (dioctadec-11-enoyl, n-C18:1) -> Phosphatidylglycerol (dioctadec-11-enoyl, n-C18:1) + hydrogenphosphate | cytoplasm | 3.1.3.27 | HPNQ1671_RS06030 or WP_000357110.1 | -
Phosphatidylserine syntase (n-C18:1) | CDP-1,2-dioctadec-11-enoylglycerol + L-serine -> CMP + proton + phosphatidylserine (dioctadec-11-enoyl, n-C18:1) | cytoplasm | 2.7.8.8 | HPNQ1671_RS02845 or WP_001122188.1 | -
Phosphatidylserine decarboxylase (n-C18:1) | proton + phosphatidylserine (dioctadec-11-enoyl, n-C18:1) -> Carbon dioxide + phosphatidylethanolamine (dioctadec-11-enoyl, n-C18:1) | cytoplasm | 4.1.1.65 | WP_000226238.1 | -
Ethanolamine-Phosphate Cytidylyltransferase | (2-Aminoethyl)phosphonate + CTP + proton -> CMP-2-aminoethylphosphonate + Diphosphate | cytoplasm | 2.7.7.14 | HPNQ1671_RS05585 | -
glycerol-3-phosphate acyltransferase (C12:0) | Dodecanoyl-ACP (n-C12:0ACP) + Glycerol 3-phosphate -> 1-acyl-sn-glycerol 3-phosphate(2-) + acyl carrier protein | cytoplasm | 2.3.1.15 | WP_001873592.1 or (HPNQ1671_RS01070 and HPNQ1671_RS07550) | -
1-tetradecanoyl-sn-glycerol 3-phosphate O-acyltransferase (n-C12:0) | 1-acyl-sn-glycerol 3-phosphate(2-) + Dodecanoyl-ACP (n-C12:0ACP) -> acyl carrier protein + 1,2-didodecanoyl-sn-glycerol 3-phosphate | cytoplasm | 2.3.1.51 | WP_000841624.1 or HPNQ1671_RS06345 | -
glycerol-3-phosphate acyltransferase (C14:0) | Glycerol 3-phosphate + Myristoyl-ACP (n-C14:0ACP) -> 1-tetradecanoyl-sn-glycerol 3-phosphate + acyl carrier protein | cytoplasm | 2.3.1.15 | WP_001873592.1 or (HPNQ1671_RS01070 and HPNQ1671_RS07550) | -
1-tetradecanoyl-sn-glycerol 3-phosphate O-acyltransferase (n-C14:0) | 1-tetradecanoyl-sn-glycerol 3-phosphate + Myristoyl-ACP (n-C14:0ACP) -> acyl carrier protein + 1,2-ditetradecanoyl-sn-glycerol 3-phosphate | cytoplasm | 2.3.1.51 | HPNQ1671_RS06345 or WP_000841624.1 | -
glycerol-3-phosphate acyltransferase (C14:1) | Glycerol 3-phosphate + cis-tetradec-7-enoyl-[acyl-carrier protein] (n-C14:1) -> 1-tetradec-7-enoyl-sn-glycerol 3-phosphate + acyl carrier protein | cytoplasm | 2.3.1.15 | WP_001873592.1 or (HPNQ1671_RS07550 and HPNQ1671_RS01070) | -
1-tetradec-7-enoyl-sn-glycerol 3-phosphate O-acyltransferase (n-C14:1) | 1-tetradec-7-enoyl-sn-glycerol 3-phosphate + cis-tetradec-7-enoyl-[acyl-carrier protein] (n-C14:1) -> acyl carrier protein + 1,2-ditetradec-7-enoyl-sn-glycerol 3-phosphate | cytoplasm | 2.3.1.51 | WP_000841624.1 or HPNQ1671_RS06345 | -
glycerol-3-phosphate acyltransferase (C16:0) | Glycerol 3-phosphate + Palmitoyl-ACP (n-C16:0ACP) -> 1-hexadecanoyl-sn-glycerol 3-phosphate + acyl carrier protein | cytoplasm | 2.3.1.15 | WP_001873592.1 or (HPNQ1671_RS07550 and HPNQ1671_RS01070) | -
1-hexadecanoyl-sn-glycerol 3-phosphate O-acyltransferase (n-C16:0) | 1-hexadecanoyl-sn-glycerol 3-phosphate + Palmitoyl-ACP (n-C16:0ACP) -> acyl carrier protein + 1,2-dihexadecanoyl-sn-glycerol 3-phosphate | cytoplasm | 2.3.1.51 | HPNQ1671_RS06345 or WP_000841624.1 | -
glycerol-3-phosphate acyltransferase (C16:1) | Glycerol 3-phosphate + cis-hexadec-9-enoyl-[acyl-carrier protein] (n-C16:1) -> 1-hexadec-9-enoyl-sn-glycerol 3-phosphate + acyl carrier protein | cytoplasm | 2.3.1.15 | WP_001873592.1 or (HPNQ1671_RS01070 and HPNQ1671_RS07550) | -
1-hexadec-7-enoyl-sn-glycerol 3-phosphate O-acyltransferase (n-C16:1) | 1-hexadec-9-enoyl-sn-glycerol 3-phosphate + cis-hexadec-9-enoyl-[acyl-carrier protein] (n-C16:1) -> acyl carrier protein + 1,2-dihexadec-9-enoyl-sn-glycerol 3-phosphate | cytoplasm | 2.3.1.51 | HPNQ1671_RS06345 or WP_000841624.1 | -
glycerol-3-phosphate acyltransferase (C18:0) | Glycerol 3-phosphate + Octadecanoyl-ACP (n-C18:0ACP) -> 1-octadecanoyl-sn-glycerol 3-phosphate + acyl carrier protein | cytoplasm | 2.3.1.15 | WP_001873592.1 or (HPNQ1671_RS07550 and HPNQ1671_RS01070) | -
1-octadecanoyl-sn-glycerol 3-phosphate O-acyltransferase (n-C18:0) | 1-octadecanoyl-sn-glycerol 3-phosphate + Octadecanoyl-ACP (n-C18:0ACP) -> acyl carrier protein + 1,2-dioctadecanoyl-sn-glycerol 3-phosphate | cytoplasm | 2.3.1.51 | HPNQ1671_RS06345 or WP_000841624.1 | -
glycerol-3-phosphate acyltransferase (C18:1) | Glycerol 3-phosphate + cis-octadec-11-enoyl-[acyl-carrier protein] (n-C18:1) -> 1-octadec-11-enoyl-sn-glycerol 3-phosphate + acyl carrier protein | cytoplasm | 2.3.1.15 | WP_001873592.1 or (HPNQ1671_RS07550 and HPNQ1671_RS01070) | -
1-octadec-7-enoyl-sn-glycerol 3-phosphate O-acyltransferase (n-C18:1) | 1-octadec-11-enoyl-sn-glycerol 3-phosphate + cis-octadec-11-enoyl-[acyl-carrier protein] (n-C18:1) -> acyl carrier protein + 1,2-dioctadec-11-enoyl-sn-glycerol 3-phosphate | cytoplasm | 2.3.1.51 | WP_000841624.1 or HPNQ1671_RS06345 | -
Glycerol-3-Phosphate Dehydrogenase (NAD) | Glycerol 3-phosphate + Nicotinamide adenine dinucleotide <-> Dihydroxyacetone phosphate + proton + Nicotinamide adenine dinucleotide - reduced | cytoplasm | 1.1.1.94 | HPNQ1671_RS04730 or HPNQ1671_RS04730 | -
glycerol-3-phosphate dehydrogenase (NADP) | Glycerol 3-phosphate + Nicotinamide adenine dinucleotide phosphate -> Dihydroxyacetone phosphate + proton + Nicotinamide adenine dinucleotide phosphate - reduced | cytoplasm | 1.1.1.94 | HPNQ1671_RS04730 or HPNQ1671_RS04730 | -
Phosphatidylcholine:Sterol O-Acyltransferase | cholesterol + Phosphatidylcholine -> lysophosphatidylcholine + cholesterol ester | cytoplasm | 2.3.1.43 | HPNQ1671_RS03900 or WP_000491936.1 | -
Lysolecithin 2,3-acylmutase | 2-Acyl-Sn-Glycero-3-Phosphocholine <-> lysophosphatidylcholine | cytoplasm | - | HPNQ1671_RS07060 or HPNQ1671_RS05255 or WP_000688407.1 | -
anteisoheptadecanoyl-Diacylglycerol kinase | 1,2-Dianteisoheptadecanoyl-sn-glycerol + ATP -> ADP + proton + 1,2-dianteisoheptadecanoyl-sn-glycerol 3-phosphate (14-methyl-hexadecanoyl, anteiso-C17) | cytoplasm | 2.7.1.107 | HPNQ1671_RS05845 or WP_001279187.1 | -
anteisopentadecanoyl-Diacylglycerol kinase | 1,2-Dianteisopentadecanoyl-sn-glycerol + ATP -> ADP + proton + 1,2-dianteisopentadecanoyl-sn-glycerol 3-phosphate (12-methyl-tetradecanoyl, anteiso-C15) | cytoplasm | 2.7.1.107 | WP_001279187.1 or HPNQ1671_RS05845 | -
isoheptadecanoyl-Diacylglycerol kinase | 1,2-Diisoheptadecanoyl-sn-glycerol + ATP -> ADP + proton + 1,2-diisoheptadecanoyl-sn-glycerol 3-phosphate (15-methyl-hexadecanoyl, iso-C17) | cytoplasm | 2.7.1.107 | WP_001279187.1 or HPNQ1671_RS05845 | -
isohexadecanoyl-Diacylglycerol kinase | 1,2-Diisohexadecanoyl-sn-glycerol + ATP -> ADP + proton + 1,2-diisohexadecanoyl-sn-glycerol 3-phosphate (14-methyl-pentadecanoyl, iso-C16) | cytoplasm | 2.7.1.107 | WP_001279187.1 or HPNQ1671_RS05845 | -
isopentadecanoyl-Diacylglycerol kinase | 1,2-Diisopentadecanoyl-sn-glycerol + ATP -> ADP + proton + 1,2-diisopentadecanoyl-sn-glycerol 3-phosphate (13-methyl-tetradecanoyl, iso-C15) | cytoplasm | 2.7.1.107 | WP_001279187.1 or HPNQ1671_RS05845 | -
isotetradecanoyl-Diacylglycerol kinase | 1,2-Diisotetradecanoyl-sn-glycerol + ATP -> ADP + proton + 1,2-diisotetradecanoyl-sn-glycerol 3-phosphate (12-methyl-tridecanoyl, iso-C14) | cytoplasm | 2.7.1.107 | WP_001279187.1 or HPNQ1671_RS05845 | -
CTP:N-methylethanolamine-phosphate cytidylyltransferase | N-methylethanolaminium phosphate(1-) + CTP + proton <-> CDP-N-methylethanolamine + Diphosphate | cytoplasm | - | HPNQ1671_RS03120 | -
Phosphoethanolamine Cytidyltransferase | CTP + O-phosphonatoethanaminium(1-) + proton -> CDP-ethanolamine(1-) + Diphosphate | cytoplasm | 2.7.7.14 | HPNQ1671_RS05585 | -
Alkyl Acylglycerol Phosphoethanolamine Transferase | 1-alkyl 2-acylglycerol + CDP-ethanolamine(1-) + proton -> 1-alkyl 2-acylglycerol 3-phosphoethanolamine + CMP + Water | cytoplasm | - | WP_000967180.1 or HPNQ1671_RS03340 | -

Subsystem: Glycerophospholipid metabolism